One subsystem of kegg_model (ArnaudBelcour/kegg2bipartitegraph), a genome-scale metabolic model of an organism or community that the file does not name: 5 reactions and 13 genes.

1. palmitoyl-CoA:L-serine C-palmitoyltransferase (decarboxylating)
   Palmitoyl-CoA + L-Serine → 3-Dehydrosphinganine + CoA + CO2  (cytosol)
   Genes: K00654

2. sphinganine:NADP+ 3-oxidoreductase
   Sphinganine + NADP+ → 3-Dehydrosphinganine + NADPH + H+  (cytosol)
   Genes: K04708

3. acyl-CoA:sphingosine N-acyltransferase
   Acyl-CoA + Sphinganine → CoA + Dihydroceramide  (cytosol)
   Genes: K04709 or K04710 or K23727 or K24621 or K24622 or K28194 or K28195

4. dihydroceramide,ferrocytochrome b5:oxygen oxidoreductase (4,5-dehydrogenating)
   Dihydroceramide + 2 Ferrocytochrome b5 + Oxygen + 2 H+ → N-Acylsphingosine + 2 Ferricytochrome b5 + 2 H2O  (cytosol)
   Genes: K04712

5. N-acylsphingosine amidohydrolase
   N-Acylsphingosine + H2O → Fatty acid + Sphingosine  (cytosol)
   Genes: K01441 or K12348 or K12349

Subsystem: Sphingosine biosynthesis